GCF_964248735.1 (pascalaldo/bigg_models_data): Fatty Acid Degradation
Organism: an organism or community that the file does not name
4 reactions and 1 gene.
The model file names no subsystems; reactions are grouped by the subsystem or pathway that their identifiers have in BiGG, VMH, KEGG or MetaCyc, so a group may be only a fragment of its pathway.

reaction | equation | compartment | EC | gene rule | PMID
Acyl-CoA dehydrogenase (butanoyl-CoA) | Crotonoyl-CoA + H+ + NADH => Butanoyl-CoA + NAD+ | cytosol | 1.3.1.44, 1.3.1.9, 1.3.99.2 | CLOINNGCF_964248735_13815 | -
Acyl-CoA dehydrogenase (hexanoyl-CoA) | H+ + Trans-Hex-2-enoyl-CoA + NADH <=> Hexanoyl-CoA (n-C6:0CoA) + NAD+ | cytosol | 1.3.1.44 | CLOINNGCF_964248735_13815 | -
Acyl-CoA dehydrogenase (octanoyl-CoA) | NAD+ + Octanoyl-CoA (n-C8:0CoA) <=> H+ + NADH + Trans-Oct-2-enoyl-CoA | cytosol | 1.3.99.3 | CLOINNGCF_964248735_13815 | -
Acyl-CoA dehydrogenase (tetradecanoyl-CoA) | NAD+ + Tetradecanoyl-CoA (n-C14:0CoA) <=> H+ + NADH + Trans-Tetradec-2-enoyl-CoA | cytosol | 1.3.99.3 | CLOINNGCF_964248735_13815 | -